Anthocyanin biosynthesis in Microcystis aeruginosa PCC 9808
Subsystem of Microcystis_aeruginosa_PCC_9808_net_KBase_model (jackmeersman/ComputationalBiologyResearch), a genome-scale metabolic model of Microcystis aeruginosa PCC 9808. It holds 6 reactions and 1 gene.
The model file names no subsystems; reactions are grouped by the subsystem or pathway that their identifiers have in BiGG, VMH, KEGG or MetaCyc, so a group may be only a fragment of its pathway.

1. hydroxycinnamoyl CoA anthocyanidin 3 5 diglucoside 5 O glucoside 6 O hydroxycinnamoyltransferase (rxn07670_c0), EC 2.3.1.153
   4-Coumaroyl-CoA + Pelargonin <-> CoA + Pelargonidin 3-O-beta-D-glucoside 5-O-(6-coumaroyl-beta-D-glucoside)  (cytosol_0)
   Genes: kb|g.24955.CDS.3059

2. hydroxycinnamoyl CoA anthocyanidin 3 5 diglucoside 5 O glucoside 6 O hydroxycinnamoyltransferase (rxn07721_c0), EC 2.3.1.153
   Caffeoyl-CoA + Cyanin <-> CoA + Cyanidin 3-glucoside 5-caffeoylglucoside  (cytosol_0)
   Genes: kb|g.24955.CDS.3059

3. hydroxycinnamoyl CoA anthocyanidin 3 5 diglucoside 5 O glucoside 6 O hydroxycinnamoyltransferase (rxn07734_c0), EC 2.3.1.153
   Caffeoyl-CoA + Delphin <-> CoA + Delphinidin 3-glucoside 5-caffoyl-glucoside  (cytosol_0)
   Genes: kb|g.24955.CDS.3059

4. hydroxycinnamoyl CoA anthocyanidin 3 5 diglucoside 5 O glucoside 6 O hydroxycinnamoyltransferase (rxn07673_c0), EC 2.3.1.153
   4-Coumaroyl-CoA + Delphin <-> CoA + Delphinidin 3-O-beta-D-glucoside 5-O-(6-coumaroyl-beta-D-glucoside)  (cytosol_0)
   Genes: kb|g.24955.CDS.3059

5. hydroxycinnamoyl CoA anthocyanidin 3 5 diglucoside 5 O glucoside 6 O hydroxycinnamoyltransferase (rxn07720_c0), EC 2.3.1.153
   Caffeoyl-CoA + Pelargonin <-> CoA + Pelargonidin 3-glucoside 5-caffeoylglucoside  (cytosol_0)
   Genes: kb|g.24955.CDS.3059

6. hydroxycinnamoyl CoA anthocyanidin 3 5 diglucoside 5 O glucoside 6 O hydroxycinnamoyltransferase (rxn07672_c0), EC 2.3.1.153
   4-Coumaroyl-CoA + Cyanin <-> CoA + Cyanidin 3-O-beta-D-glucoside 5-O-(6-coumaroyl-beta-D-glucoside)  (cytosol_0)
   Genes: kb|g.24955.CDS.3059